Citric acid cycle in Eubacterium rectale ERR1204052
Subsystem of AGORA2 Eubacterium rectale ERR1204052, a genome-scale metabolic model of Eubacterium rectale ERR1204052, version 2.01. It holds 14 reactions and 5 genes.

1. aconitase (half-reaction A, Citrate hydro-lyase), EC 4.2.1.3
   Citrate <=> cis-Aconitate + H2O  (cytosol)

2. aconitase (half-reaction B, Isocitrate hydro-lyase), EC 4.2.1.3
   cis-Aconitate + H2O <=> Isocitrate  (cytosol)

3. isocitrate dehydrogenase NAD, EC 1.1.1.41
   Isocitrate + NAD+ <=> 2-Oxoglutarate + CO2 + NADH  (cytosol)

4. isocitrate dehydrogenase (NADP), EC 1.1.1.42
   Isocitrate + NADP+ <=> 2-Oxoglutarate + CO2 + NADPH  (cytosol)

5. Oxaloacetate synthase, reversible, EC 2.3.3.1, 2.3.3.3, 4.1.3.7
   Citrate + CoA + H+ <=> Acetyl-CoA + H2O + Oxaloacetate  (cytosol)
   Genes: ERR1204052.contigs.RAST.CDS.2532 or ERR1204052.contigs.RAST.CDS.609

6. Malate Dehydrogenase, EC 1.1.1.299, 1.1.1.37
   L-malate + NAD+ <=> H+ + NADH + Oxaloacetate  (cytosol)

7. phosphoenolpyruvate carboxykinase, EC 4.1.1.49
   ATP + Oxaloacetate <=> ADP + CO2 + Phosphoenolpyruvate  (cytosol)
   Genes: ERR1204052.contigs.RAST.CDS.3062

8. succinate dehyrdogenase, EC 1.3.99.1
   FADH2 + Ubiquinone-8 <=> FAD + Ubiquinol-8  (cytosol)

9. fumarate reductase, EC 1.3.99.1
   Fumarate + Menaquinol 8 => Menaquinone 8 + Succinate  (cytosol)

10. succinate dehydrogenase, EC 1.3.5.2
   FAD + Succinate <=> FADH2 + Fumarate  (cytosol)

11. fumarate reductase, EC 1.3.99.1
   2-Demethylmenaquinol 8 + Fumarate => 2-Demethylmenaquinone 8 + Succinate  (cytosol)

12. succinate dehydrogenase (irreversible), EC 1.3.5.2
   Ubiquinone-8 + Succinate => Fumarate + Ubiquinol-8  (cytosol)

13. fumarate reductase, EC 1.3.99.1
   Fumarate + Ubiquinol-8 => Ubiquinone-8 + Succinate  (cytosol)

14. Fumarase, EC 4.2.1.2
   Fumarate + H2O <=> L-malate  (cytosol)
   Genes: ERR1204052.contigs.RAST.CDS.284 or ERR1204052.contigs.RAST.CDS.285

Genes: ERR1204052.contigs.RAST.CDS.284, ERR1204052.contigs.RAST.CDS.285, ERR1204052.contigs.RAST.CDS.2532, ERR1204052.contigs.RAST.CDS.609, ERR1204052.contigs.RAST.CDS.3062